tRNAchargingpathway in an organism or community that the file does not name
Subsystem of PlantCoreMetabolism v1.3.0 (Toepfer-Lab/cobramod), a genome-scale metabolic model of an organism or community that the file does not name. It holds 20 reactions.

- H+ + L-Leucine + 0.65 ATP + LEU_tRNAs + 0.35 aATP → Charged LEU tRNAs + 0.65 PPi + 0.35 aPPI + AMP in the cytoplasm. LEUCINE--TRNA-LIGASE-RXN:Leucine--tRNA ligase (EC 6.1.1.4), no gene assigned.
- 0.65 ATP + H+ + ASP_tRNAs + 0.35 aATP + L-ASPARTATE → 0.65 PPi + 0.35 aPPI + Charged ASP tRNAs + AMP in the cytoplasm. ASPARTATE--TRNA-LIGASE-RXN:Aspartate--tRNA ligase (EC 6.1.1.12), no gene assigned.
- L-Glutamine + H+ + 0.65 ATP + 0.35 aATP + GLN_tRNAs → 0.65 PPi + Charged GLN tRNAs + 0.35 aPPI + AMP in the cytoplasm. GLUTAMINE--TRNA-LIGASE-RXN:Glutamine--tRNA ligase (EC 6.1.1.18), no gene assigned.
- H+ + 0.65 ATP + L-Glutamate + 0.35 aATP + GLT_tRNAs → Charged GLT tRNAs + 0.65 PPi + 0.35 aPPI + AMP in the cytoplasm. GLURS-RXN:Glutamate--tRNA ligase (EC 6.1.1.17), no gene assigned.
- L-Tryptophan + 0.65 ATP + Charged TRP tRNAs + 0.35 aATP → H+ + Charged TRP tRNAs + 0.35 aPPI + 0.65 PPi + AMP in the cytoplasm. TRYTOPHAN--TRNA-LIGASE-RXN:Tryptophan--tRNA ligase (EC 6.1.1.4), no gene assigned.
- H+ + 0.35 aATP + 0.65 ATP + L-Serine + SER_tRNAs → Charged SER tRNAs + 0.65 PPi + 0.35 aPPI + AMP in the cytoplasm. SERINE--TRNA-LIGASE-RXN:Serine--tRNA ligase (EC 6.1.1.11), no gene assigned.
- H+ + L-Histidine + 0.65 ATP + HIS_tRNAs + 0.35 aATP → AMP + 0.35 aPPI + Charged HIS tRNAs + 0.65 PPi in the cytoplasm. HISTIDINE--TRNA-LIGASE-RXN:Histidine--tRNA ligase (EC 6.1.1.21), no gene assigned.
- H+ + 0.65 ATP + 0.35 aATP + THR_tRNAs + L-Threonine → Charged THR tRNAs + 0.65 PPi + 0.35 aPPI + AMP in the cytoplasm. THREONINE--TRNA-LIGASE-RXN:Threonine--tRNA ligase (EC 6.1.1.3), no gene assigned.
- 0.65 ATP + Charged CYS tRNAs + L-Cysteine + 0.35 aATP → H+ + 0.65 PPi + 0.35 aPPI + AMP + Charged CYS tRNAs in the cytoplasm. CYSTEINE--TRNA-LIGASE-RXN:Cysteine--tRNA ligase (EC 6.1.1.4), no gene assigned.
- H+ + 0.35 aATP + 0.65 ATP + LYS_tRNAs + L-Lysine → Charged LYS tRNAs + 0.35 aPPI + 0.65 PPi + AMP in the cytoplasm. LYSINE--TRNA-LIGASE-RXN:Lysine--tRNA ligase (EC 6.1.1.6), no gene assigned.
- 0.65 ATP + ILE_tRNAs + H+ + L-Isoleucine + 0.35 aATP → Charged ILE tRNAs + 0.65 PPi + 0.35 aPPI + AMP in the cytoplasm. ISOLEUCINE--TRNA-LIGASE-RXN:Isoleucine--tRNA ligase (EC 6.1.1.5), no gene assigned.
- 0.65 ATP + GLY_tRNAs + Glycine + H+ + 0.35 aATP → Charged GLY tRNAs + 0.65 PPi + 0.35 aPPI + AMP in the cytoplasm. GLYCINE--TRNA-LIGASE-RXN:Glycine--tRNA ligase (EC 6.1.1.14), no gene assigned.
- 0.65 ATP + H+ + L-ALPHA-ALANINE + ALA_tRNAs + 0.35 aATP → Charged ALA tRNAs + 0.65 PPi + 0.35 aPPI + AMP in the cytoplasm. ALANINE--TRNA-LIGASE-RXN:Alanine--tRNA ligase (EC 6.1.1.7), no gene assigned.
- L-Phenylalanine + H+ + 0.35 aATP + 0.65 ATP + PHE_tRNAs → 0.65 PPi + 0.35 aPPI + Charged PHE tRNAs + AMP in the cytoplasm. PHENYLALANINE--TRNA-LIGASE-RXN:Phenylalanine--tRNA ligase (EC 6.1.1.20), no gene assigned.
- H+ + L-Tyrosine + 0.35 aATP + TYR_tRNAs + 0.65 ATP → Charged TYR tRNAs + 0.35 aPPI + 0.65 PPi + AMP in the cytoplasm. TYROSINE--TRNA-LIGASE-RXN:Tyrosine--tRNA ligase (EC 6.1.1.1), no gene assigned.
- H+ + 0.35 aATP + 0.65 ATP + L-Valine + VAL_tRNAs → Charged VAL tRNAs + AMP + 0.65 PPi + 0.35 aPPI in the cytoplasm. VALINE--TRNA-LIGASE-RXN:Valine--tRNA ligase (EC 6.1.1.9), no gene assigned.
- H+ + L-Methionine + 0.65 ATP + MET_tRNAs + 0.35 aATP → 0.65 PPi + Charged MET tRNAs + AMP + 0.35 aPPI in the cytoplasm. METHIONINE--TRNA-LIGASE-RXN:Methionine--tRNA ligase (EC 6.1.1.10), no gene assigned.
- 0.35 aATP + L-Proline + 0.65 ATP + Charged PRO tRNAs → H+ + AMP + 0.35 aPPI + Charged PRO tRNAs + 0.65 PPi in the cytoplasm. PROLINE--TRNA-LIGASE-RXN:Proline--tRNA ligase (EC 6.1.1.4), no gene assigned.
- L-Asparagine + H+ + 0.65 ATP + 0.35 aATP + ASN_tRNAs → AMP + 0.65 PPi + Charged ASN tRNAs + 0.35 aPPI in the cytoplasm. ASPARAGINE--TRNA-LIGASE-RXN:Asparagine--tRNA ligase (EC 6.1.1.22), no gene assigned.
- H+ + ARG_tRNAs + 0.35 aATP + 0.65 ATP + L-Arginine → Charged ARG tRNAs + 0.65 PPi + 0.35 aPPI + AMP in the cytoplasm. ARGININE--TRNA-LIGASE-RXN:Arginine--tRNA ligase (EC 6.1.1.19), no gene assigned.